Aminobenzoate degradation in Nautilia profundicola (strain ATCC BAA-1463 / DSM 18972 / AmH)
Subsystem of Path2Models BMID000000140981, a genome-scale metabolic model of Nautilia profundicola (strain ATCC BAA-1463 / DSM 18972 / AmH). It holds 1 reaction and 1 gene.
The model assigns no subsystems; reactions are grouped by the KEGG pathway of their KEGG reaction, so a group may be only a fragment of its pathway. Arrows are two-way because the pipeline did not curate directions.

- H2O + Benzoyl phosphate ⇌ 2 H(+) + benzoate + phosphate in the intracellular. Benzoyl phosphate phosphohydrolase (EC 3.6.1.7), encoded by NAMH_0944.